One subsystem of EMBL GEMs Staphylococcus arlettae CVD059, a genome-scale metabolic model of Staphylococcus arlettae CVD059: 3 reactions and 2 genes.
The model file names no subsystems; reactions are grouped by the subsystem or pathway that their identifiers have in BiGG, VMH, KEGG or MetaCyc, so a group may be only a fragment of its pathway.

1. Fatty acid  CoA ligase  hexadecanoate, EC 6.2.1.3
   ATP + CoA + Hexadecanoate (n-C16:0) → AMP + Palmitoyl-CoA (n-C16:0CoA) + Diphosphate  (cytosol)
   Genes: WP_002509892.1 or WP_002510766.1

2. Fatty acid  CoA ligase  hexadecenoate
   ATP + CoA + Hexadecenoate (n-C16:1) → AMP + Hexadecenoyl-CoA (n-C16:1CoA) + Diphosphate  (cytosol)
   Genes: WP_002510766.1

3. Fatty acid  CoA ligase  octadecenoate
   ATP + CoA + Octadecenoate (n-C18:1) → AMP + Octadecenoyl-CoA (n-C18:1CoA) + Diphosphate  (cytosol)
   Genes: WP_002510766.1

Genes: WP_002509892.1, WP_002510766.1

Subsystem: Fatty acid activation